Purine synthesis in Escherichia coli TA271
Subsystem of AGORA2 Escherichia coli TA271, a genome-scale metabolic model of Escherichia coli TA271, version 2.01. It holds 13 reactions and 13 genes.

reaction | equation | compartment | EC | gene rule | PMID
adenylsuccinate lyase | N6-(1,2-Dicarboxyethyl)-AMP ⇌ AMP + Fumarate | cytosol | 4.3.2.2 | ECLG_RS16415 | -
adenylosuccinate lyase | (S)-2-[5-Amino-1-(5-phospho-D-ribosyl)imidazole-4-carboxamido]succinate ⇌ 5-Amino-1-(5-Phospho-D-ribosyl)imidazole-4-carboxamide + Fumarate | cytosol | 4.3.2.2 | ECLG_RS16415 | -
Phosphoribosylaminoimidazolecarboxamide Formyltransferase | 10-Formyltetrahydrofolate + 5-Amino-1-(5-Phospho-D-ribosyl)imidazole-4-carboxamide ⇌ 5-Formamido-1-(5-phospho-D-ribosyl)imidazole-4-carboxamide + 5,6,7,8-Tetrahydrofolate | cytosol | 2.1.2.3 | 656443.3.4977_12.peg | -
IMP Cyclohydrolase | H2O + IMP ⇌ 5-Formamido-1-(5-phospho-D-ribosyl)imidazole-4-carboxamide | cytosol | 2.1.2.3, 3.5.4.10 | 656443.3.4977_12.peg | -
Glutamine Phosphoribosyldiphosphate Amidotransferase | L-glutamine + H2O + 5-Phospho-alpha-D-ribose 1-diphosphate → L-glutamate + Diphosphate + 5-Phospho-beta-D-ribosylamine | cytosol | 2.4.2.14 | 656443.3.3021.peg | -
phosphoribosylglycinamide synthetase | ATP + Glycine + 5-Phospho-beta-D-ribosylamine → ADP + N1-(5-Phospho-D-ribosyl)glycinamide + H+ + phosphate | cytosol | 6.3.4.13 | 656443.3.4976.peg | -
phosphoribosylglycinamide formyltransferase, irreversible | 10-Formyltetrahydrofolate + N1-(5-Phospho-D-ribosyl)glycinamide → N2-Formyl-N1-(5-phospho-D-ribosyl)glycinamide + H+ + 5,6,7,8-Tetrahydrofolate | cytosol | 2.1.2.2 | 656443.3.2533_4.peg or 656443.3.3257_3.peg | -
Phosphoribosylformylglycinamidine Synthase | ATP + N2-Formyl-N1-(5-phospho-D-ribosyl)glycinamide + L-glutamine + H2O → ADP + 2-(Formamido)-N1-(5-phospho-D-ribosyl)acetamidine + L-glutamate + H+ + phosphate | cytosol | 6.3.5.3 | 656443.3.3319_5_6.peg or 656443.3.3319_5_6.peg | -
phosphoribosylaminoimidazole synthase | ATP + 2-(Formamido)-N1-(5-phospho-D-ribosyl)acetamidine → ADP + 5-amino-1-(5-phospho-D-ribosyl)imidazole + 2 H+ + phosphate | cytosol | 6.3.3.1 | 656443.3.3255_8.peg or 656443.3.3256_8.peg | -
Phosphoribosylaminoimidazole carboxylase | 5-amino-1-(5-phospho-D-ribosyl)imidazole + ATP + Bicarbonate → 5-amino-1-(5-phospho-D-ribosyl)imidazole-4-carboxylate + ADP + H+ + phosphate | cytosol | 4.1.1.21 | 656443.3.782_9.peg | -
phosphoribosylaminoimidazolesuccinocarboxamide synthase | 5-amino-1-(5-phospho-D-ribosyl)imidazole-4-carboxylate + L-aspartate + ATP → (S)-2-[5-Amino-1-(5-phospho-D-ribosyl)imidazole-4-carboxamido]succinate + ADP + H+ + phosphate | cytosol | 6.3.2.6 | 656443.3.3226_10.peg | -
GAR transformylase-T | ATP + Formate + N1-(5-Phospho-D-ribosyl)glycinamide → ADP + N2-Formyl-N1-(5-phospho-D-ribosyl)glycinamide + H+ + phosphate | cytosol | 2.1.2.- | ECLG_RS12365 | -
Insosine Kinase | ATP + Inosine → ADP + H+ + IMP | cytosol | 2.7.1.73 | ECLG_RS19470 | -

Genes: ECLG_RS16415, 656443.3.4977_12.peg, 656443.3.782_9.peg, 656443.3.2533_4.peg, 656443.3.3257_3.peg, ECLG_RS12365, 656443.3.3021.peg, ECLG_RS19470, 656443.3.4976.peg, 656443.3.3255_8.peg, 656443.3.3256_8.peg, 656443.3.3226_10.peg, 656443.3.3319_5_6.peg